One subsystem of Pseudomonas_E_iridis_S35_bc30_testmultiplegenomes (TheMEMOLab/SalmonMicrobialGenomeAtlas_SMGA), a genome-scale metabolic model of an organism or community that the file does not name: 9 reactions and 11 genes.

- Fe2+ + Protoporphyrin -> 2 H+ + Protoheme in the cytosol. Ferrochelatase, Cytosol, encoded by Pseudomonas_E_iridis_S35_bc30__testmultiplegenomes.RAST.CDS.2552 or Pseudomonas_E_iridis_S35_bc30__testmultiplegenomes.RAST.CDS.755.
- Farnesyl diphosphate + H2O + Protoheme -> Heme O + Diphosphate in the cytosol. Heme O synthase (EC 2.5.1.-), encoded by Pseudomonas_E_iridis_S35_bc30__testmultiplegenomes.RAST.CDS.844 or Pseudomonas_E_iridis_S35_bc30__testmultiplegenomes.RAST.CDS.5436.
- L-Glutamate 1-semialdehyde <-> 5-Amino-4-oxopentanoate in the cytosol. glutamate-1-semialdehyde aminotransferase (EC 5.4.3.8), encoded by Pseudomonas_E_iridis_S35_bc30__testmultiplegenomes.RAST.CDS.543.
- 2 5-Amino-4-oxopentanoate -> 2 H2O + H+ + Porphobilinogen in the cytosol. Porphobilinogen Synthase (EC 4.2.1.24), encoded by Pseudomonas_E_iridis_S35_bc30__testmultiplegenomes.RAST.CDS.17 or Pseudomonas_E_iridis_S35_bc30__testmultiplegenomes.RAST.CDS.1821.
- H2O + 4 Porphobilinogen -> Hydroxymethylbilane + 4 Ammonium in the cytosol. Hydroxymethylbilane Synthase (EC 2.5.1.61, 4.3.1.8), encoded by Pseudomonas_E_iridis_S35_bc30__testmultiplegenomes.RAST.CDS.5832.
- Hydroxymethylbilane -> H2O + Uroporphyrinogen III in the cytosol. Uroporphyrinogen-Iii Synthase (EC 4.2.1.75), encoded by Pseudomonas_E_iridis_S35_bc30__testmultiplegenomes.RAST.CDS.5833.
- 4 H+ + Uroporphyrinogen III -> 4 CO2 + Coproporphyrinogen III in the cytosol. Uroporphyrinogen Decarboxylase (Uroporphyrinogen Iii) (EC 4.1.1.37), encoded by Pseudomonas_E_iridis_S35_bc30__testmultiplegenomes.RAST.CDS.5106.
- Coproporphyrinogen III + 2 H+ + O2 -> 2 CO2 + 2 H2O + Protoporphyrinogen IX in the cytosol. Coproporphyrinogen Oxidase (O2 Required) (EC 1.3.3.3), encoded by Pseudomonas_E_iridis_S35_bc30__testmultiplegenomes.RAST.CDS.5482.
- UroporphyrinogenI + 4 H+ -> 4 CO2 + Coproporphyrinogen I in the cytosol. uroporphyrinogen decarboxylase (uroporphyrinogen I), encoded by Pseudomonas_E_iridis_S35_bc30__testmultiplegenomes.RAST.CDS.5106.

Subsystem: Heme synthesis